A KEGG organism pathway
Organism: Rhodococcus sp. WB9 (Prokaryotes > Bacteria > Actinomycetota > Rhodococcus)
The steps and any description are KEGG's general ones. This genome's genes are matched to them by orthology.

Reactions
N-Monomethyl-2-aminoethylphosphonate => Phosphonoacetaldehyde. N-Monomethyl-2-aminoethylphosphonate + Oxygen + H2O <=> Phosphonoacetaldehyde + Methylamine + Hydrogen peroxide (R13384, EC 1.5.3.27). Catalysed by 2-(methylaminoethyl)phosphonate oxidase: FND50_00405.
2-Aminoethylphosphonate => Phosphonoacetaldehyde. 2-Aminoethylphosphonate + Oxygen + H2O <=> Phosphonoacetaldehyde + Ammonia + Hydrogen peroxide (R13389, EC 1.5.3.27). Catalysed by 2-(methylaminoethyl)phosphonate oxidase: FND50_00405.

Name of this pathway: Phosphonate and phosphinate metabolism - Rhodococcus sp. WB9
KEGG pathway rhwb00440
Class: Metabolism > Metabolism of other amino acids

Natural products containing carbon-phosphorous bonds, so-called C-P compounds, are derivatives of phosphonate and phosphinate with substitution of alkyl group for hydrogen of phosphorus-hydrogen bonds. C-P compounds have been found in many organisms, but only protists and bacteria, mostly Actinobacteria, have biosynthetic capacity. A common reaction in the biosynthetic pathway is C-P bond forming reaction from phosphoenolpyruvate (PEP) to phosphonopyruvate (PnPy) catalyzed by PEP phosphomutase. 2-Aminoethylphosphonate (AEP) is the most abundant C-P compound in the natural world. AEP derivatives include phosphonoprotein, phosphonoglycan, and phosphonolipid. Other known C-P compounds are bioactive substances used in medicine (antibiotics) and agriculture (herbicide) such as fosfomycin, FR-33289, rhizocticin, and bialaphos.
